One subsystem of KBase model GCF_001698145.1, a genome-scale metabolic model of Leuconostoc lactis: 4 reactions and 4 genes.
The model file names no subsystems; reactions are grouped by the subsystem or pathway that their identifiers have in BiGG, VMH, KEGG or MetaCyc, so a group may be only a fragment of its pathway.

1. L-cysteinylglycine dipeptidase, EC 3.4.11.1, 3.4.11.2, 3.4.11.23
   H2O + Cys-Gly <-> Glycine + L-Cysteine  (cytosol)
   Genes: BCR17_RS06860 or BCR17_RS07290

2. L-Glutamate:L-cysteine gamma-ligase (ADP-forming), EC 6.3.2.2
   ATP + L-Glutamate + L-Cysteine -> ADP + Phosphate + H+ + gamma-Glutamylcysteine  (cytosol)
   Genes: BCR17_RS08320

3. glutathione gamma-glutamylaminopeptidase, EC 2.3.2.2, 3.4.19.13
   L-Glutamate + Cys-Gly -> H2O + GSH  (cytosol)

4. Glutathione:hydrogen-peroxide oxidoreductase, EC 1.11.1.9
   H2O2 + 2 GSH -> 2 H2O + Oxidized glutathione  (cytosol)
   Genes: BCR17_RS00250

Subsystem: Glutathione metabolism